One subsystem of output_orthofinder_from_HS (PaulineGHG/aucomana), a genome-scale metabolic model of an organism or community that the file does not name: 5 reactions and 6 genes.

1. cysteine desulfurase
   L-cysteine + an [L-cysteine desulfurase]-L-cysteine => L-alanine + an [L-cysteine desulfurase]-S-sulfanyl-L-cysteine  (cytosol)
   Genes: (EC042_1847) or (EC042_3009) or (EC042_2734)

2. tRNA U-34 5-methylaminomethyl-2-thiouridine biosynthesis protein MnmC
   S-adenosyl-L-methionine + a 5-(aminomethyl)-2-thiouridine34 in tRNA => S-adenosyl-L-homocysteine + a 5-[(methylamino)methyl]-2-thiouridine34 in tRNA + H+  (cytosol)
   Genes: (EC042_2565) or (EC042_1204)

3. tRNA 2-selenouridine synthase
   geranyl diphosphate + a 5-[(methylamino)methyl]-2-thiouridine34 in tRNA => a 5-methylaminomethyl-2-(S-geranyl)thiouridine34 in tRNA + diphosphate  (cytosol)
   Genes: EC042_0547

4. tRNA 2-selenouridine synthase
   a 5-methylaminomethyl-2-(S-geranyl)thiouridine34 in tRNA + selenophosphate => (2E)-3,7-dimethylocta-2,6-diene-1-thiol + a 5-methylaminomethyl-2-(Se-phospho)selenouridine34 in tRNA  (cytosol)
   Genes: EC042_0547

5. tRNA 2-selenouridine synthase
   a 5-methylaminomethyl-2-(Se-phospho)selenouridine34 in tRNA + H2O => a 5-methylaminomethyl-2-selenouridine34 in tRNA + phosphate  (cytosol)
   Genes: EC042_0547

Genes: EC042_0547, EC042_1847, EC042_3009, EC042_2734, EC042_2565, EC042_1204

Subsystem: tRNA-uridine 2-thiolation and selenation (bacteria)